Glyoxylate and dicarboxylate metabolism in an organism or community that the file does not name
Subsystem of SRR9206030.asm1 (Gibbons-Lab/2021_microbiome_course_data), a genome-scale metabolic model of an organism or community that the file does not name. It holds 3 reactions and 5 genes.
The model file names no subsystems; reactions are grouped by the subsystem or pathway that their identifiers have in BiGG, VMH, KEGG or MetaCyc, so a group may be only a fragment of its pathway.

1. 2-dehydro-3-deoxy-phosphogluconate aldolase (DDPGA), EC 4.1.3.16, 4.1.3.42
   4 Hydroxy 2 oxoglutarate <=> Glyoxylate + Pyruvate  (cytosol)
   Genes: k141_86_61

2. Glyoxylate oxidase (GLXO1)
   Glyoxylate + H2O + NAD+ => 2 H+ + NADH + Oxalate  (cytosol)
   Genes: k141_31_29

3. (3R)-3-Hydroxybutanoyl-CoA hydro-lyase (HBCHLR), EC 4.2.1.55
   (R)-3-Hydroxybutyryl-CoA <=> Crotonoyl-CoA + H2O  (cytosol)
   Genes: k141_19_23 or k141_26_104 or k141_87_114